Vitamin B12 metabolism in Enterococcus faecium E1623
Subsystem of AGORA2 Enterococcus faecium E1623, a genome-scale metabolic model of Enterococcus faecium E1623, version 2.01. It holds 6 reactions.

1. Cobinamide adenyltransferase, EC 2.5.1.17
   ATP + Cobinamide + proton <-> Adenosyl cobinamide + triphosphate(5-)  (cytosol)

2. Adenosyl cobinamide kinase, EC 2.7.1.156
   Adenosyl cobinamide + ATP -> Adenosyl cobinamide phosphate + ADP + proton  (cytosol)

3. Adenosyl cobinamide phosphate guanyltransferase, EC 2.7.1.156
   Adenosyl cobinamide phosphate + GTP + proton -> Adenosine-GDP-cobinamide + Diphosphate  (cytosol)

4. Adenosylcobalamin 5-phosphate synthase, EC 3.1.3.73
   Adenosine-GDP-cobinamide + N1-(alpha-D-ribosyl)-5,6-dimethylbenzimidazole -> Adenosylcobalamin + GMP + proton  (cytosol)

5. Oxygen Independent coproporphyrinogen-III oxidase, EC 1.3.99.22
   2 S-Adenosyl-L-methionine + Coproporphyrinogen III -> 2 Carbon dioxide + 2 5-Deoxyadenosine + 2 L-methionine + Protoporphyrinogen IX  (cytosol)

6. alpha-ribazole 5-phosphate phosphatase, EC 3.1.3.-
   N1-(5-Phospho-alpha-D-ribosyl)-5,6-dimethylbenzimidazole + Water -> hydrogenphosphate + N1-(alpha-D-ribosyl)-5,6-dimethylbenzimidazole  (cytosol)